KBase model GCF_000184705.1: Transport, Inner Membrane
Organism: Thermaerobacter marianensis DSM 12885
29 reactions and 39 genes.
The model file names no subsystems; reactions are grouped by the subsystem or pathway that their identifiers have in BiGG, VMH, KEGG or MetaCyc, so a group may be only a fragment of its pathway.

1. Cob(1)alamin transport via ABC system (rxn10147_c0), EC 3.6.3.33
   H2O [cytosol] + ATP [cytosol] + Cbl [extracellular space] -> ADP [cytosol] + Phosphate [cytosol] + H+ [cytosol] + Cbl [cytosol]
   Genes: TMAR_RS06635 and TMAR_RS07180

2. D-glucosamine transport via PEP:Pyr PTS (rxn05569_c0)
   Phosphoenolpyruvate [cytosol] + GLUM [extracellular space] <-> Pyruvate [cytosol] + D-Glucosamine phosphate [cytosol]
   Genes: TMAR_RS10115

3. D-fructose transport via PEP:Pyr PTS (rxn05560_c0)
   Phosphoenolpyruvate [cytosol] + D-Fructose [extracellular space] <-> Pyruvate [cytosol] + D-fructose-1-phosphate [cytosol]
   Genes: TMAR_RS10115

4. mannitol transport via PEP:Pyr PTS (rxn05617_c0)
   Phosphoenolpyruvate [cytosol] + D-Mannitol [extracellular space] <-> Pyruvate [cytosol] + D-mannitol-1-phosphate [cytosol]
   Genes: TMAR_RS10115

5. maltose transport via PEP:Pyr PTS (rxn05607_c0)
   Phosphoenolpyruvate [cytosol] + Maltose [extracellular space] <-> Pyruvate [cytosol] + maltose-6-phosphate [cytosol]
   Genes: TMAR_RS10115

6. sucrose transport via PEP:Pyr PTS (rxn05655_c0)
   Phosphoenolpyruvate [cytosol] + Sucrose [extracellular space] <-> Pyruvate [cytosol] + 6-Phosphosucrose [cytosol]
   Genes: TMAR_RS10115

7. Galactitol transport via PEP:Pyr PTS (rxn05567_c0)
   Phosphoenolpyruvate [cytosol] + Dulcose [extracellular space] <-> Pyruvate [cytosol] + Galactitol 1-phosphate [cytosol]
   Genes: TMAR_RS10115

8. N-Acetyl-D-glucosamine transport via PEP:Pyr PTS (rxn05485_c0)
   Phosphoenolpyruvate [cytosol] + N-Acetyl-D-glucosamine [extracellular space] <-> Pyruvate [cytosol] + N-Acetyl-D-glucosamine 6-phosphate [cytosol]
   Genes: TMAR_RS10115 and TMAR_RS08570

9. arbutin transport via PEP:Pyr PTS (rxn05501_c0)
   Phosphoenolpyruvate [cytosol] + Ursin [extracellular space] <-> Pyruvate [cytosol] + Arbutin-6P [cytosol]
   Genes: TMAR_RS10115

10. D-sorbitol transport via PEP:Pyr PTS (rxn10184_c0)
   Phosphoenolpyruvate [cytosol] + Sorbitol [extracellular space] <-> Pyruvate [cytosol] + Sorbitol 6-phosphate [cytosol]
   Genes: TMAR_RS10115

11. D-mannose transport via PEP:Pyr PTS (rxn05610_c0)
   Phosphoenolpyruvate [cytosol] + D-Mannose [extracellular space] <-> Pyruvate [cytosol] + D-mannose-6-phosphate [cytosol]
   Genes: TMAR_RS10115

12. D-glucose transport via PEP:Pyr PTS (rxn05226_c0)
   D-Glucose [extracellular space] + Phosphoenolpyruvate [cytosol] <-> Pyruvate [cytosol] + D-glucose-6-phosphate [cytosol]
   Genes: (TMAR_RS08580 and TMAR_RS08575) or (TMAR_RS08580 and TMAR_RS10115 and TMAR_RS08575)

13. trehalose transport via PEP:Pyr PTS (rxn02005_c0)
   Phosphoenolpyruvate [cytosol] + TRHL [extracellular space] <-> Pyruvate [cytosol] + Trehalose 6-phosphate [cytosol]
   Genes: TMAR_RS10115

14. ATP phosphohydrolase (glycerol-3-phosphate-importing) (rxn05158_c0), EC 3.6.3.20, 7.6.2.j
   H2O [cytosol] + ATP [cytosol] + Glycerol-3-phosphate [extracellular space] -> ADP [cytosol] + Phosphate [cytosol] + H+ [cytosol] + Glycerol-3-phosphate [cytosol]
   Genes: TMAR_RS09440

15. nonpolar-amino-acid-transporting ATPase (rxn05161_c0), EC 3.6.3.22
   H2O [cytosol] + ATP [cytosol] + L-Leucine [extracellular space] -> ADP [cytosol] + Phosphate [cytosol] + H+ [cytosol] + L-Leucine [cytosol]
   Genes: (TMAR_RS11830 and TMAR_RS02975 and TMAR_RS03345 and TMAR_RS02705 and TMAR_RS08975) or (TMAR_RS03365 and TMAR_RS02955 and TMAR_RS11850) or (TMAR_RS02695 and TMAR_RS02965 and TMAR_RS11840 and TMAR_RS09110 and TMAR_RS08985) or (TMAR_RS02700 and TMAR_RS11835 and TMAR_RS03350 and TMAR_RS02970) or (TMAR_RS09115 and TMAR_RS11845 and TMAR_RS03360 and TMAR_RS02690 and TMAR_RS02960 and TMAR_RS08990)

16. nonpolar-amino-acid-transporting ATPase (rxn05219_c0), EC 3.6.3.22
   H2O [cytosol] + ATP [cytosol] + L-Methionine [extracellular space] -> ADP [cytosol] + Phosphate [cytosol] + L-Methionine [cytosol] + H+ [cytosol]
   Genes: TMAR_RS02935 and TMAR_RS02940

17. spermidine transport via ABC system (rxn05175_c0), EC 3.6.3.31
   H2O [cytosol] + ATP [cytosol] + Spermidine [extracellular space] -> ADP [cytosol] + Phosphate [cytosol] + H+ [cytosol] + Spermidine [cytosol]
   Genes: TMAR_RS03625

18. D-methionine transport via ABC system (rxn05183_c0), EC 7.4.2.j
   H2O [cytosol] + ATP [cytosol] + D-Methionine [extracellular space] -> ADP [cytosol] + Phosphate [cytosol] + H+ [cytosol] + D-Methionine [cytosol]
   Genes: TMAR_RS02935 and TMAR_RS02940

19. putrescine transport via ABC system (rxn05163_c0), EC 3.6.3.31
   H2O [cytosol] + ATP [cytosol] + Putrescine [extracellular space] -> ADP [cytosol] + Phosphate [cytosol] + H+ [cytosol] + Putrescine [cytosol]
   Genes: TMAR_RS03625

20. ATP phosphohydrolase (disaccharide-importing) (rxn05608_c0), EC 3.6.3.18
   H2O [cytosol] + ATP [cytosol] + Amylotriose [extracellular space] -> ADP [cytosol] + Phosphate [cytosol] + H+ [cytosol] + Amylotriose [cytosol]
   Genes: TMAR_RS09890

21. Maltose-ABC transport (rxn05170_c0), EC 3.6.3.18, 3.6.3.19, 3.A.1.1.-
   H2O [cytosol] + ATP [cytosol] + Maltose [extracellular space] -> ADP [cytosol] + Phosphate [cytosol] + H+ [cytosol] + Maltose [cytosol]
   Genes: TMAR_RS07785 or TMAR_RS09890

22. acetoacetate transport via proton symport (rxn05484_c0)
   H+ [extracellular space] + Acetoacetate [extracellular space] <-> H+ [cytosol] + Acetoacetate [cytosol]
   Genes: TMAR_RS09210

23. Butyrate transport via proton symport, reversible (rxn05683_c0)
   H+ [extracellular space] + Butyrate [extracellular space] <-> H+ [cytosol] + Butyrate [cytosol]
   Genes: TMAR_RS09210

24. Glycine betaine transport via ABC system (rxn05181_c0), EC 3.A.1.12.-
   H2O [cytosol] + ATP [cytosol] + BET [extracellular space] -> ADP [cytosol] + Phosphate [cytosol] + H+ [cytosol] + BET [cytosol]
   Genes: TMAR_RS03900 and TMAR_RS02845

25. nonpolar-amino-acid-transporting ATPase (rxn05165_c0), EC 3.6.3.22
   H2O [cytosol] + ATP [cytosol] + L-Proline [extracellular space] -> ADP [cytosol] + Phosphate [cytosol] + H+ [cytosol] + L-Proline [cytosol]
   Genes: TMAR_RS03900 and TMAR_RS02845

26. maltohexaose transport via ABC system (rxn10174_c0)
   H2O [cytosol] + ATP [cytosol] + Maltohexaose [extracellular space] -> ADP [cytosol] + Phosphate [cytosol] + H+ [cytosol] + Maltohexaose [cytosol]
   Genes: TMAR_RS09890

27. nonpolar-amino-acid-transporting ATPase (rxn05179_c0), EC 3.6.3.22
   H2O [cytosol] + ATP [cytosol] + L-Isoleucine [extracellular space] -> ADP [cytosol] + Phosphate [cytosol] + H+ [cytosol] + L-Isoleucine [cytosol]
   Genes: (TMAR_RS11830 and TMAR_RS02975 and TMAR_RS03345 and TMAR_RS02705 and TMAR_RS08975) or (TMAR_RS03365 and TMAR_RS02955 and TMAR_RS11850) or (TMAR_RS02695 and TMAR_RS02965 and TMAR_RS09110 and TMAR_RS11840 and TMAR_RS08985) or (TMAR_RS02700 and TMAR_RS11835 and TMAR_RS03350 and TMAR_RS02970) or (TMAR_RS09115 and TMAR_RS11845 and TMAR_RS03360 and TMAR_RS02690 and TMAR_RS02960 and TMAR_RS08990)

28. nonpolar-amino-acid-transporting ATPase (rxn05168_c0), EC 3.6.3.22
   H2O [cytosol] + ATP [cytosol] + L-Valine [extracellular space] -> ADP [cytosol] + Phosphate [cytosol] + H+ [cytosol] + L-Valine [cytosol]
   Genes: (TMAR_RS11830 and TMAR_RS02975 and TMAR_RS03345 and TMAR_RS02705 and TMAR_RS08975) or (TMAR_RS03365 and TMAR_RS02955 and TMAR_RS11850) or (TMAR_RS02695 and TMAR_RS02965 and TMAR_RS09110 and TMAR_RS11840 and TMAR_RS08985) or (TMAR_RS02700 and TMAR_RS11835 and TMAR_RS03350 and TMAR_RS02970) or (TMAR_RS09115 and TMAR_RS11845 and TMAR_RS03360 and TMAR_RS02690 and TMAR_RS02960 and TMAR_RS08990)

29. thiamine transport via ABC system (rxn05177_c0), EC 7.6.2.p
   H2O [cytosol] + ATP [cytosol] + Thiamin [extracellular space] -> ADP [cytosol] + Phosphate [cytosol] + H+ [cytosol] + Thiamin [cytosol]
   Genes: TMAR_RS12240

Genes: TMAR_RS06635, TMAR_RS07180, TMAR_RS10115, TMAR_RS09440, TMAR_RS11830, TMAR_RS02975, TMAR_RS03345, TMAR_RS02705, TMAR_RS08975, TMAR_RS03365, TMAR_RS02955, TMAR_RS11850, TMAR_RS02695, TMAR_RS02965, TMAR_RS11840, TMAR_RS09110, TMAR_RS08985, TMAR_RS02700, TMAR_RS11835, TMAR_RS03350, TMAR_RS02970, TMAR_RS09115, TMAR_RS11845, TMAR_RS03360, TMAR_RS02690, TMAR_RS02960, TMAR_RS08990, TMAR_RS02935, TMAR_RS02940, TMAR_RS03625, TMAR_RS08570, TMAR_RS09890, TMAR_RS07785, TMAR_RS09210, TMAR_RS03900, TMAR_RS02845, TMAR_RS08580, TMAR_RS08575, TMAR_RS12240